One subsystem of 2702.95 (emmamglass/bacterialvaginosis_interactions), a genome-scale metabolic model of Gardnerella vaginalis: 6 reactions and 11 genes.
The model file names no subsystems; reactions are grouped by the subsystem or pathway that their identifiers have in BiGG, VMH, KEGG or MetaCyc, so a group may be only a fragment of its pathway.
Identifiers like bpsp:AH67_00735 are KEGG genes, often of other species, which seem to stand in for this genome's matching genes.

1. Digalactosyl-diacylglycerol galactohydrolase, EC 3.2.1.22
   2,3-Di-O-acyl-1-O-(6-O-alpha-D-galactosyl-beta-D-galactosyl)-D- glycerol + H2O <=> MGDG + alpha-D-Galactose  (cytosol)
   Genes: bpsp:AH67_00735 or sij:SCIP_0052

2. Sn-Glycerol-3-Phosphate Phosphohydrolase, EC 3.1.3.21
   Glycerol-3-phosphate + H2O => Glycerol + Phosphate  (cytosol)
   Genes: goq:ACH46_11765 or pdo:PSDT_0519

3. Monoacylglycerol Acylhydrolase, EC 3.1.1.23, 3.1.1.79
   Glyceride + H2O <=> Carboxylic acid + H+ + Glycerol  (cytosol)
   Genes: nbr:O3I_011180

4. Phosphatidylglycerol:Membrane-Derived-Oligosaccharide-D-Glucose Glycerophosphotransferase, EC 2.7.8.20
   Diglucosyl-diacylglycerol + Phosphatidylglycerol <=> Glycerophosphoglycoglycerolipid + 1,2-Diacyl-sn-glycerol  (cytosol)
   Genes: kzo:NCTC404_02140

5. ATP:1,2-diacylglycerol 3-phosphotransferase, EC 2.7.1.107
   1,2-Diacyl-sn-glycerol + ATP <=> 1,2-diacyl-sn-glycerol 3-phosphate + ADP + H+  (cytosol)
   Genes: anm:GFC28_1522 or apr:Apre_0330 or sij:SCIP_0359

6. UDPglucose:1,2-diacylglycerol 3-D-glucosyltransferase, EC 2.4.1.157, 2.4.1.336
   UDP-glucose + 1,2-Diacyl-sn-glycerol <=> Glcbeta1->3acyl2Gro + UDP  (cytosol)
   Genes: bpsc:BBPC_0432 or mpz:Marpi_0366

Genes: anm:GFC28_1522, apr:Apre_0330, sij:SCIP_0359, bpsp:AH67_00735, sij:SCIP_0052, bpsc:BBPC_0432, mpz:Marpi_0366, goq:ACH46_11765, pdo:PSDT_0519, nbr:O3I_011180, kzo:NCTC404_02140

Subsystem: Glycerolipid metabolism